A KEGG organism pathway
Organism: Ureaplasma parvum serovar 3 SV3F4 (Prokaryotes > Bacteria > Mycoplasmatota > Ureaplasma)
Genes are placed on KEGG's reference pathway by orthology. The organism may not use every step.
Only part of this genome's gene assignments is listed here.

[Reactions]
  CoA + Apo-[acyl-carrier protein] => Acyl-carrier protein + Adenosine 3',5'-bisphosphate. CoA + Apo-[acyl-carrier protein] <=> Adenosine 3',5'-bisphosphate + Acyl-carrier protein (R01625, EC 2.7.8.7). Catalysed by holo-[acyl-carrier protein] synthase: UP3_c0343.

Name of this pathway: Pantothenate and CoA biosynthesis - Ureaplasma parvum serovar 3 SV3F4
KEGG pathway upr00770
Class: Metabolism > Metabolism of cofactors and vitamins
